One subsystem of KBase model GCF_001042405.1, a genome-scale metabolic model of Lactobacillus acetotolerans: 3 reactions.
The model file names no subsystems; reactions are grouped by the subsystem or pathway that their identifiers have in BiGG, VMH, KEGG or MetaCyc, so a group may be only a fragment of its pathway.

- L-Aspartate + H+ => CO2 + beta-Alanine in the cytosol. L-aspartate 1-carboxy-lyase (beta-alanine-forming) (EC 4.1.1.11, 4.1.1.15), no gene assigned.
- NADH + 2 H+ + beta-Alanine => H2O + NAD + 3-Aminopropanal in the cytosol. 3-aminopropanal:NAD+ oxidoreductase (EC 1.2.1.-, 1.2.1.19, 1.2.1.3), no gene assigned.
- NH3 + H2O2 + 3-Aminopropanal => H2O + O2 + 1,3-Propanediamine in the cytosol. primary-amine oxidase (EC 1.4.3.21, 1.4.3.22, 1.4.3.6), no gene assigned.

Subsystem: beta-Alanine metabolism